De Novo Triacylglycerol Biosynthesis TG(i-21:0/20:0/21:0) (PW166206)

Organism: Bos taurus
Category: Metabolic
Propagated by homology from PW041883

Description:
A triglyceride (TG, triacylglycerol, TAG, or triacylglyceride) is an ester derived from glycerol and three fatty acids. Triglycerides are the main constituents of body fat in humans and other animals, as well as vegetable fat. They are also present in the blood to enable the bidirectional transference of adipose fat and blood glucose from the liver, and are a major component of human skin oils. (Wikipedia) De novo biosynthesis of triglycerides is also known as the phosphatidic acid pathway, and it is mainly associated with the liver and adipose tissue. All membrane-localized enzymes are coloured dark green in the image. First, dihydroxyacetone phosphate (or glycerone phosphate) from glycolysis is used by the cytosolic enzyme glycerol-3-phosphate dehydrogenase [NAD(+)] to synthesize sn-glycerol 3-phosphate. Second, the mitochondrial outer membrane enzyme glycerol-3-phosphate acyltransferase esterifies an acyl-group to the sn-1 position of sn-glycerol 3-phosphate to form 1-acyl-sn-glycerol 3-phosphate (lysophosphatidic acid or LPA). The next three steps are localized to the endoplasmic reticulum membrane. The enzyme 1-acyl-sn-glycerol-3-phosphate acyltransferase converts LPA into phosphatidic acid (1,2-diacyl-sn-glycerol 3-phosphate) by esterifying an acyl-group to the sn-2 position of the glycerol backbone. Next, magnesium-dependent phosphatidate phosphatase catalyzes the conversion of phosphatidic acid into diacylglycerol. Last, the enzyme diacylglycerol O-acyltransferase synthesizes triacylglycerol from diacylglycerol and a fatty acyl-CoA.

Reactions among these elements:
1. Dihydroxyacetone phosphate + NADH => Glycerol 3-phosphate + NAD; catalyst: Glycerol-3-phosphate dehydrogenase [NAD(+)], cytoplasmic (GPD1)
2. Isoheneicosanoyl-CoA + Glycerol 3-phosphate => Coenzyme A + LysoPA(i-21:0/0:0); catalyst: Glycerol-3-phosphate acyltransferase (GNPAT)
3. LysoPA(i-21:0/0:0) + Eicosanoyl-CoA => Coenzyme A + PA(i-21:0/20:0); catalyst: 1-Acyl-sn-glycerol-3-phosphate acyltransferase
4. PA(i-21:0/20:0) + Water => DG(i-21:0/20:0/0:0) + Phosphate; catalyst: Phosphatidate phosphatase
5. DG(i-21:0/20:0/0:0) + Heneicosanoyl-CoA => TG(i-21:0/20:0/21:0) + Coenzyme A; catalyst: Diacylglycerol O-acyltransferase

Proteins:
Glycerol-3-phosphate dehydrogenase [NAD(+)], cytoplasmic (GPD1, Q5EA88)

Metabolites:
Coenzyme A; DG(i-21:0/20:0/0:0); Dihydroxyacetone phosphate; Eicosanoyl-CoA; Glycerol 3-phosphate; Heneicosanoyl-CoA; Hydrogen Ion; Isoheneicosanoyl-CoA; LysoPA(i-21:0/0:0); NAD; NADH; PA(i-21:0/20:0); Phosphate; TG(i-21:0/20:0/21:0); Water